The Consensus Genome-Scale Metabolic Model of Yeast (hongzhonglu/digital_cell_course): Glyoxylate and dicarboxylate metabolism
Organism: Saccharomyces cerevisiae S288C
7 reactions and 3 genes.

1. catalase, EC 1.11.1.6
   2 hydrogen peroxide → 2 H2O + oxygen  (cytoplasm)
   Genes: CTT1 [YGR088W]
   Evidence: PMID 3536508
   Note: KEGG ID curated (PR #220)

2. isocitrate lyase, EC 4.1.3.1, 4.1.3.30
   isocitrate → glyoxylate + succinate  (cytoplasm)
   Genes: ICL1 [YER065C]

3. Glycolate:NAD+ oxidoreductase, EC 1.1.1.26
   NAD + glycolate ⇌ glyoxylate + H+ + NADH  (cytoplasm)
   Genes: GOR1 [YNL274C]
   Note: added after new annotation (PR #142)

4. 3-oxalomalate glyoxylate-lyase (oxaloacetate-forming), EC 4.1.3.13
   3-oxalomalate(3-) ⇌ glyoxylate + oxaloacetate  (cytoplasm)
   Note: added after the Biolog update (PR #149); rhea:22032;3-oxalomalate(3-)_C Source

5. seed:rxn00681
   CoA + H+ + 2-hydroxyglutarate ⇌ glyoxylate + H2O + propionyl-CoA  (cytoplasm)
   Note: metabolites observed in metabolomics data (PR #156) | model.S(400,3932) curated (PR #222) | model.S(601,3932) curated (PR #222) | model.S(610,3932) curated (PR #222)

6. malate/beta-methylmalate synthase, EC 2.3.3.-
   glyoxylate + H2O + propionyl-CoA → CoA + H+ + (2R,3S)-3-methylmalate  (cytoplasm)
   Note: metabolites observed in metabolomics data (PR #156)

7. 2-phosphoglycolate phosphohydrolase, EC 3.1.3.18
   H2O + 2-phosphoglycolate → phosphate + glycolate  (cytoplasm)
   Note: added after the Biolog update (PR #149); rhea:14369;2-phosphoglycolate_P Source

Genes: CTT1, ICL1, GOR1